Reactions with no subsystem in an organism or community that the file does not name (part 3 of 3)
Subsystem of Model Exported from COBRA Toolbox (emilpaulitz/PCM), a genome-scale metabolic model of an organism or community that the file does not name. It holds 666 reactions and 519 genes.

357. usage_prot_G00998
   prot_pool => prot_G00998  (chloroplast)
   Genes: ATAre_2_4G14750

358. usage_prot_G01000
   prot_pool => prot_G01000  (chloroplast)
   Genes: ATAre_2_4G18800

359. usage_prot_G01003
   prot_pool => prot_G01003  (chloroplast)
   Genes: ATAre_2_4G13470

360. usage_prot_G01005
   prot_pool => prot_G01005  (chloroplast)
   Genes: ATAre_2_4G31880

361. usage_prot_G01022
   prot_pool => prot_G01022  (chloroplast)
   Genes: ATAre_2_4G37760

362. usage_prot_G01023
   prot_pool => prot_G01023  (chloroplast)
   Genes: ATAre_2_4G16160

363. usage_prot_G01024
   prot_pool => prot_G01024  (chloroplast)
   Genes: ATAre_2_4G10550

364. usage_prot_G01025
   prot_pool => prot_G01025  (chloroplast)
   Genes: ATAre_2_4G33770

365. usage_prot_G01029
   prot_pool => prot_G01029  (chloroplast)
   Genes: ATAre_2_4G33900

366. usage_prot_G01031
   prot_pool => prot_G01031  (chloroplast)
   Genes: ATAre_2_4G42520

367. usage_prot_G01034
   prot_pool => prot_G01034  (chloroplast)
   Genes: ATAre_2_4G27980

368. usage_prot_G01038
   prot_pool => prot_G01038  (chloroplast)
   Genes: ATAre_2_4G45700

369. usage_prot_G01040
   prot_pool => prot_G01040  (chloroplast)
   Genes: ATAre_2_4G31440

370. usage_prot_G01047
   prot_pool => prot_G01047  (chloroplast)
   Genes: ATAre_2_4G35730

371. usage_prot_G01054
   prot_pool => prot_G01054  (chloroplast)
   Genes: ATAre_2_4G29980

372. usage_prot_G01055
   prot_pool => prot_G01055  (chloroplast)
   Genes: ATAre_2_4G40350

373. usage_prot_G01068
   prot_pool => prot_G01068  (chloroplast)
   Genes: ATAre_2_4G22950

374. usage_prot_G01070
   prot_pool => prot_G01070  (chloroplast)
   Genes: ATAre_2_4G40540

375. usage_prot_G01087
   prot_pool => prot_G01087  (chloroplast)
   Genes: ATAre_2_4G21350

376. usage_prot_G01099
   prot_pool => prot_G01099  (chloroplast)
   Genes: ATAre_2_4G22190

377. usage_prot_G01100
   prot_pool => prot_G01100  (chloroplast)
   Genes: ATAre_2_4G32520

378. usage_prot_G01103
   prot_pool => prot_G01103  (chloroplast)
   Genes: ATAre_2_4G36700

379. usage_prot_G01104
   prot_pool => prot_G01104  (chloroplast)
   Genes: ATAre_2_4G28300

380. usage_prot_G01108
   prot_pool => prot_G01108  (chloroplast)
   Genes: ATAre_2_4G33940

381. usage_prot_G01112
   prot_pool => prot_G01112  (chloroplast)
   Genes: ATAre_2_4G13400

382. usage_prot_G01115
   prot_pool => prot_G01115  (chloroplast)
   Genes: ATAre_2_4G21900

383. usage_prot_G01125
   prot_pool => prot_G01125  (chloroplast)
   Genes: ATAre_2_4G37400

384. usage_prot_G01131
   prot_pool => prot_G01131  (chloroplast)
   Genes: ATAre_2_4G44790

385. usage_prot_G01132
   prot_pool => prot_G01132  (chloroplast)
   Genes: ATAre_2_4G41120

386. usage_prot_G01133
   prot_pool => prot_G01133  (chloroplast)
   Genes: ATAre_2_4G43630

387. usage_prot_G01134
   prot_pool => prot_G01134  (chloroplast)
   Genes: ATAre_2_4G45320

388. usage_prot_G01142
   prot_pool => prot_G01142  (chloroplast)
   Genes: ATAre_2_4G46790

389. usage_prot_G01143
   prot_pool => prot_G01143  (chloroplast)
   Genes: ATAre_2_4G11760

390. usage_prot_G01145
   prot_pool => prot_G01145  (chloroplast)
   Genes: ATAre_2_4G25890

391. usage_prot_G01146
   prot_pool => prot_G01146  (chloroplast)
   Genes: ATAre_2_4G19880

392. usage_prot_G01155
   prot_pool => prot_G01155  (chloroplast)
   Genes: ATAre_2_4G25940

393. usage_prot_G01158
   prot_pool => prot_G01158  (chloroplast)
   Genes: ATAre_2_4G34330

394. usage_prot_G01162
   prot_pool => prot_G01162  (chloroplast)
   Genes: ATAre_2_4G27790

395. usage_prot_G01166
   prot_pool => prot_G01166  (chloroplast)
   Genes: ATAre_2_4G25660

396. usage_prot_G01170
   prot_pool => prot_G01170  (chloroplast)
   Genes: ATAre_2_4G41290

397. usage_prot_G01177
   prot_pool => prot_G01177  (chloroplast)
   Genes: ATAre_2_4G29040

398. usage_prot_G01191
   prot_pool => prot_G01191  (chloroplast)
   Genes: ATAre_2_4G39360

399. usage_prot_G01193
   prot_pool => prot_G01193  (chloroplast)
   Genes: ATAre_2_4G45800

400. usage_prot_G01194
   prot_pool => prot_G01194  (chloroplast)
   Genes: ATAre_2_4G27040

401. usage_prot_G01198
   prot_pool => prot_G01198  (chloroplast)
   Genes: ATAre_2_5G31080

402. usage_prot_G01202
   prot_pool => prot_G01202  (chloroplast)
   Genes: ATAre_2_5G46860

403. usage_prot_G01204
   prot_pool => prot_G01204  (chloroplast)
   Genes: ATAre_2_5G52500

404. usage_prot_G01205
   prot_pool => prot_G01205  (chloroplast)
   Genes: ATAre_2_5G64580

405. usage_prot_G01211
   prot_pool => prot_G01211  (chloroplast)
   Genes: ATAre_2_5G35720

406. usage_prot_G01213
   prot_pool => prot_G01213  (chloroplast)
   Genes: ATAre_2_5G42580

407. usage_prot_G01219
   prot_pool => prot_G01219  (chloroplast)
   Genes: ATAre_2_5G56100

408. usage_prot_G01225
   prot_pool => prot_G01225  (chloroplast)
   Genes: ATAre_2_5G62360

409. usage_prot_G01227
   prot_pool => prot_G01227  (chloroplast)
   Genes: ATAre_2_5G24020

410. usage_prot_G01229
   prot_pool => prot_G01229  (chloroplast)
   Genes: ATAre_2_5G61400

411. usage_prot_G01237
   prot_pool => prot_G01237  (chloroplast)
   Genes: ATAre_2_5G21180

412. usage_prot_G01242
   prot_pool => prot_G01242  (chloroplast)
   Genes: ATAre_2_5G50920

413. usage_prot_G01244
   prot_pool => prot_G01244  (chloroplast)
   Genes: ATAre_2_5G29260

414. usage_prot_G01245
   prot_pool => prot_G01245  (chloroplast)
   Genes: ATAre_2_5G64700

415. usage_prot_G01248
   prot_pool => prot_G01248  (chloroplast)
   Genes: ATAre_2_5G19150

416. usage_prot_G01249
   prot_pool => prot_G01249  (chloroplast)
   Genes: ATAre_2_5G64270

417. usage_prot_G01253
   prot_pool => prot_G01253  (chloroplast)
   Genes: ATAre_2_5G55240

418. usage_prot_G01256
   prot_pool => prot_G01256  (chloroplast)
   Genes: ATAre_2_5G37710

419. usage_prot_G01260
   prot_pool => prot_G01260  (chloroplast)
   Genes: ATAre_2_5G59710

420. ATP:Sedoheptulose 7-phosphate 1-phosphotransferase (R01843_EXP_2), EC 2.7.1.11
   Adenosine 5-triphosphate + Sedoheptulose 7-phosphate + 0.0380587 prot_G01260 => Adenosine 5-diphosphate + H+, proton + Sedoheptulose 1,7-bisphosphate  (chloroplast)
   Genes: ATAre_2_5G59710

421. usage_prot_G01264
   prot_pool => prot_G01264  (chloroplast)
   Genes: ATAre_2_5G51770

422. usage_prot_G01270
   prot_pool => prot_G01270  (chloroplast)
   Genes: ATAre_2_5G56470

423. usage_prot_G01271
   prot_pool => prot_G01271  (chloroplast)
   Genes: ATAre_2_5G25490

424. usage_prot_G01274
   prot_pool => prot_G01274  (chloroplast)
   Genes: ATAre_2_5G14730

425. usage_prot_G01278
   prot_pool => prot_G01278  (chloroplast)
   Genes: ATAre_2_5G14350

426. usage_prot_G01279
   prot_pool => prot_G01279  (chloroplast)
   Genes: ATAre_2_5G64340

427. usage_prot_G01286
   prot_pool => prot_G01286  (chloroplast)
   Genes: ATAre_2_5G35380

428. usage_prot_G01287
   prot_pool => prot_G01287  (chloroplast)
   Genes: ATAre_2_5G12490

429. usage_prot_G01289
   prot_pool => prot_G01289  (chloroplast)
   Genes: ATAre_2_5G29630

430. usage_prot_G01290
   prot_pool => prot_G01290  (chloroplast)
   Genes: ATAre_2_5G29640

431. usage_prot_G01301
   prot_pool => prot_G01301  (chloroplast)
   Genes: ATAre_2_5G20910

432. usage_prot_G01303
   prot_pool => prot_G01303  (chloroplast)
   Genes: ATAre_2_5G60870

433. usage_prot_G01304
   prot_pool => prot_G01304  (chloroplast)
   Genes: ATAre_2_5G20050

434. usage_prot_G01309
   prot_pool => prot_G01309  (chloroplast)
   Genes: ATAre_2_5G21380

435. usage_prot_G01311
   prot_pool => prot_G01311  (chloroplast)
   Genes: ATAre_2_5G23850

436. usage_prot_G01326
   prot_pool => prot_G01326  (chloroplast)
   Genes: ATAre_2_5G13700

437. usage_prot_G01328
   prot_pool => prot_G01328  (chloroplast)
   Genes: ATAre_2_5G41450

438. usage_prot_G01352
   prot_pool => prot_G01352  (chloroplast)
   Genes: ATAre_2_5G17460

439. usage_prot_G01362
   prot_pool => prot_G01362  (chloroplast)
   Genes: ATAre_2_5G26670

440. usage_prot_G01371
   prot_pool => prot_G01371  (chloroplast)
   Genes: ATAre_2_5G14480

441. usage_prot_G01376
   prot_pool => prot_G01376  (chloroplast)
   Genes: ATAre_2_5G44930

442. usage_prot_G01383
   prot_pool => prot_G01383  (chloroplast)
   Genes: ATAre_2_5G13040

443. usage_prot_G01392
   prot_pool => prot_G01392  (chloroplast)
   Genes: ATAre_2_5G18430

444. usage_prot_G01395
   prot_pool => prot_G01395  (chloroplast)
   Genes: ATAre_2_5G10280

445. usage_prot_G01403
   prot_pool => prot_G01403  (chloroplast)
   Genes: ATAre_2_5G17930

446. usage_prot_G01412
   prot_pool => prot_G01412  (chloroplast)
   Genes: ATAre_2_5G23840

447. usage_prot_G01414
   prot_pool => prot_G01414  (chloroplast)
   Genes: ATAre_2_5G50170

448. usage_prot_G01418
   prot_pool => prot_G01418  (chloroplast)
   Genes: ATAre_2_5G48720

449. usage_prot_G01423
   prot_pool => prot_G01423  (chloroplast)
   Genes: ATAre_2_5G56540

450. usage_prot_G01431
   prot_pool => prot_G01431  (chloroplast)
   Genes: ATAre_2_5G36370

451. usage_prot_G01434
   prot_pool => prot_G01434  (chloroplast)
   Genes: ATAre_2_5G26120

452. usage_prot_G01440
   prot_pool => prot_G01440  (chloroplast)
   Genes: ATAre_2_5G23980

453. usage_prot_G01443
   prot_pool => prot_G01443  (chloroplast)
   Genes: ATAre_2_5G62950

454. usage_prot_G01448
   prot_pool => prot_G01448  (chloroplast)
   Genes: ATAre_2_5G37690

455. usage_prot_G01452
   prot_pool => prot_G01452  (chloroplast)
   Genes: ATAre_2_5G20900

456. usage_prot_G01455
   prot_pool => prot_G01455  (chloroplast)
   Genes: ATAre_2_5G21070

457. usage_prot_G01461
   prot_pool => prot_G01461  (chloroplast)
   Genes: ATAre_2_5G35480

458. usage_prot_G01466
   prot_pool => prot_G01466  (chloroplast)
   Genes: ATAre_2_5G59540

459. usage_prot_G01473
   prot_pool => prot_G01473  (chloroplast)
   Genes: ATAre_2_5G24780

460. usage_prot_G01479
   prot_pool => prot_G01479  (chloroplast)
   Genes: ATAre_2_5G23170

461. usage_prot_G01480
   prot_pool => prot_G01480  (chloroplast)
   Genes: ATAre_2_5G65190

462. usage_prot_G01483
   prot_pool => prot_G01483  (chloroplast)
   Genes: ATAre_2_5G44600

463. usage_prot_G01487
   prot_pool => prot_G01487  (chloroplast)
   Genes: ATAre_2_5G16970

464. usage_prot_G01493
   prot_pool => prot_G01493  (chloroplast)
   Genes: ATAre_2_5G37700

465. usage_prot_G01494
   prot_pool => prot_G01494  (chloroplast)
   Genes: ATAre_2_5G53070

466. usage_prot_G01500
   prot_pool => prot_G01500  (chloroplast)
   Genes: ATAre_2_5G42550

467. usage_prot_G01503
   prot_pool => prot_G01503  (chloroplast)
   Genes: ATAre_2_5G22490

468. usage_prot_G01514
   prot_pool => prot_G01514  (chloroplast)
   Genes: ATAre_2_5G13440

469. usage_prot_G01518
   prot_pool => prot_G01518  (chloroplast)
   Genes: ATAre_2_5G61620

470. usage_prot_G01520
   prot_pool => prot_G01520  (chloroplast)
   Genes: ATAre_2_5G62100

471. usage_prot_G01536
   prot_pool => prot_G01536  (chloroplast)
   Genes: ATAre_2_5G28340

472. usage_prot_G01547
   prot_pool => prot_G01547  (chloroplast)
   Genes: ATAre_2_5G30940

473. usage_prot_G01548
   prot_pool => prot_G01548  (chloroplast)
   Genes: ATAre_2_5G14340

474. usage_prot_G01549
   prot_pool => prot_G01549  (chloroplast)
   Genes: ATAre_2_5G35850

475. usage_prot_G01558
   prot_pool => prot_G01558  (chloroplast)
   Genes: ATAre_2_5G51240

476. usage_prot_O03042
   prot_pool => prot_O03042  (chloroplast)
   Genes: AtCg00490

477. usage_prot_O04921
   prot_pool => prot_O04921  (chloroplast)
   Genes: At2g30390

478. usage_prot_O22229
   prot_pool => prot_O22229  (chloroplast)
   Genes: At2g41680

479. usage_prot_O22682
   prot_pool => prot_O22682  (chloroplast)
   Genes: At3g03630

480. usage_prot_O23141
   prot_pool => prot_O23141  (chloroplast)
   Genes: At4g34710

481. usage_prot_O23247
   prot_pool => prot_O23247  (chloroplast)
   Genes: At4g26300

482. usage_prot_O23324
   prot_pool => prot_O23324  (chloroplast)
   Genes: At4g14680

483. usage_prot_O23553
   prot_pool => prot_O23553  (chloroplast)
   Genes: At4g17090

484. usage_prot_O48593
   prot_pool => prot_O48593  (chloroplast)
   Genes: At4g17300

485. usage_prot_O48741
   prot_pool => prot_O48741  (chloroplast)
   Genes: At1g03630

486. usage_prot_O48782
   prot_pool => prot_O48782  (chloroplast)
   Genes: At2g26670

487. usage_prot_O49196
   prot_pool => prot_O49196  (chloroplast)
   Genes: At4g39940

488. usage_prot_O49203
   prot_pool => prot_O49203  (chloroplast)
   Genes: At4g11010

489. usage_prot_O49675
   prot_pool => prot_O49675  (chloroplast)
   Genes: At4g19170

490. R07510 (R07510_EXP_2), EC 1.14.99.-
   15-cis-Phytoene + 2 Plastoquinone-9 + 0.213795 prot_O49675 => 9,9'-dicis-zeta-Carotene + 2 Plastoquinol-9  (chloroplast)
   Genes: At4g19170
   Note: Imported from aragem model, gpr from Uniprot; Modified to account for stoichiometry; Mechanism unknown

491. usage_prot_O64903
   prot_pool => prot_O64903  (chloroplast)
   Genes: At5g63310

492. usage_prot_O65572
   prot_pool => prot_O65572  (chloroplast)
   Genes: At3g63520

493. R07510 (R07510_EXP_1), EC 1.14.99.-
   15-cis-Phytoene + 2 Plastoquinone-9 + 0.625033 prot_O65572 => 9,9'-dicis-zeta-Carotene + 2 Plastoquinol-9  (chloroplast)
   Genes: At3g63520
   Note: Imported from aragem model, gpr from Uniprot; Modified to account for stoichiometry; Mechanism unknown

494. usage_prot_O82392
   prot_pool => prot_O82392  (chloroplast)
   Genes: At2g29630

495. usage_prot_P0DI07
   prot_pool => prot_P0DI07  (chloroplast)
   Genes: At1g71920

496. usage_prot_P21218
   prot_pool => prot_P21218  (chloroplast)
   Genes: At4g27440

497. usage_prot_P25853
   prot_pool => prot_P25853  (chloroplast)
   Genes: At4g15210

498. usage_prot_P31166
   prot_pool => prot_P31166  (chloroplast)
   Genes: At1g27450

499. usage_prot_P34802
   prot_pool => prot_P34802  (chloroplast)
   Genes: At4g36810

500. usage_prot_P37271
   prot_pool => prot_P37271  (chloroplast)
   Genes: At5g17230

501. geranylgeranyl-diphosphate:geranylgeranyl-diphosphate geranylgeranyltransferase (R07916), EC 2.5.1.32
   2 Geranylgeranyl_diphosphate + 248.688 prot_P37271 => 2 Diphosphate, Pyrophosphate + all-trans-Phytoene  (chloroplast)
   Genes: At5g17230
   Note: Imported from aragem model, gpr from Uniprot

502. usage_prot_P42043
   prot_pool => prot_P42043  (chloroplast)
   Genes: At5g26030

503. usage_prot_P46248
   prot_pool => prot_P46248  (chloroplast)
   Genes: At4g31990

504. usage_prot_P46416
   prot_pool => prot_P46416  (chloroplast)
   Genes: At5g27380

505. usage_prot_P46644
   prot_pool => prot_P46644  (chloroplast)
   Genes: At5g11520

506. usage_prot_P47999
   prot_pool => prot_P47999  (chloroplast)
   Genes: At2g43750

507. usage_prot_P52422
   prot_pool => prot_P52422  (chloroplast)
   Genes: At1g31220

508. usage_prot_P53780
   prot_pool => prot_P53780  (chloroplast)
   Genes: At3g57050

509. usage_prot_P55217
   prot_pool => prot_P55217  (chloroplast)
   Genes: At3g01120

510. usage_prot_P55230
   prot_pool => prot_P55230  (chloroplast)
   Genes: At1g27680

511. usage_prot_P56761
   prot_pool => prot_P56761  (chloroplast)
   Genes: AtCg00270

512. usage_prot_P56765
   prot_pool => prot_P56765  (chloroplast)
   Genes: AtCg00500

513. usage_prot_P56766
   prot_pool => prot_P56766  (chloroplast)
   Genes: AtCg00350

514. usage_prot_P56767
   prot_pool => prot_P56767  (chloroplast)
   Genes: AtCg00340

515. usage_prot_P56768
   prot_pool => prot_P56768  (chloroplast)
   Genes: AtCg00510

516. usage_prot_P56769
   prot_pool => prot_P56769  (chloroplast)
   Genes: AtCg00630

517. usage_prot_P56777
   prot_pool => prot_P56777  (chloroplast)
   Genes: AtCg00680

518. usage_prot_P56778
   prot_pool => prot_P56778  (chloroplast)
   Genes: AtCg00280

519. usage_prot_P56779
   prot_pool => prot_P56779  (chloroplast)
   Genes: AtCg00580

520. usage_prot_P56780
   prot_pool => prot_P56780  (chloroplast)
   Genes: AtCg00710

521. usage_prot_P56781
   prot_pool => prot_P56781  (chloroplast)
   Genes: AtCg00550

522. usage_prot_P56782
   prot_pool => prot_P56782  (chloroplast)
   Genes: AtCg00070

523. usage_prot_P56790
   prot_pool => prot_P56790  (chloroplast)
   Genes: AtCg00300

524. usage_prot_P60129
   prot_pool => prot_P60129  (chloroplast)
   Genes: AtCg00560

525. usage_prot_P61839
   prot_pool => prot_P61839  (chloroplast)
   Genes: AtCg00690

526. usage_prot_P62090
   prot_pool => prot_P62090  (chloroplast)
   Genes: AtCg01060

527. usage_prot_P62095
   prot_pool => prot_P62095  (chloroplast)
   Genes: AtCg00570

528. usage_prot_P62100
   prot_pool => prot_P62100  (chloroplast)
   Genes: AtCg00080

529. usage_prot_P62109
   prot_pool => prot_P62109  (chloroplast)
   Genes: AtCg00220

530. usage_prot_P62113
   prot_pool => prot_P62113  (chloroplast)
   Genes: AtCg00700

531. usage_prot_P83755
   prot_pool => prot_P83755  (chloroplast)
   Genes: AtCg00020

532. usage_prot_P93740
   prot_pool => prot_P93740  (chloroplast)
   Genes: At2g42070

533. usage_prot_P93832
   prot_pool => prot_P93832  (chloroplast)
   Genes: At1g80560

534. usage_prot_P93836
   prot_pool => prot_P93836  (chloroplast)
   Genes: At1g06570

535. usage_prot_Q00917
   prot_pool => prot_Q00917  (chloroplast)
   Genes: At5g49190

536. usage_prot_Q0WUA3
   prot_pool => prot_Q0WUA3  (chloroplast)
   Genes: At1g60600

537. usage_prot_Q0WWW9
   prot_pool => prot_Q0WWW9  (chloroplast)
   Genes: At5g59250

538. usage_prot_Q15KI9
   prot_pool => prot_Q15KI9  (chloroplast)
   Genes: At1g68890/At1g68900

539. usage_prot_Q1ACB3
   prot_pool => prot_Q1ACB3  (chloroplast)
   Genes: At3g11945

540. usage_prot_Q1H537
   prot_pool => prot_Q1H537  (chloroplast)
   Genes: At5g18660

541. usage_prot_Q38802
   prot_pool => prot_Q38802  (chloroplast)
   Genes: At4g02780

542. usage_prot_Q38814
   prot_pool => prot_Q38814  (chloroplast)
   Genes: At5g54770

543. usage_prot_Q38932
   prot_pool => prot_Q38932  (chloroplast)
   Genes: At5g57030

544. usage_prot_Q38933
   prot_pool => prot_Q38933  (chloroplast)
   Genes: At3g10230

545. usage_prot_Q39101
   prot_pool => prot_Q39101  (chloroplast)
   Genes: At5g01600

546. usage_prot_Q39249
   prot_pool => prot_Q39249  (chloroplast)
   Genes: At1g08550

547. violaxanthin:ascorbate oxidoreductase (R10055), EC 1.23.5.1
   2 Ascorbate + Violaxanthin + 0.0157742 prot_Q39249 => 2 H2O, water + 2 Dehydroascorbate + Zeaxanthin  (chloroplast)
   Genes: At1g08550
   Note: Imported from aragem model, gpr from Uniprot

548. usage_prot_Q3ED65
   prot_pool => prot_Q3ED65  (chloroplast)
   Genes: At1g23360

549. usage_prot_Q3KTM0
   prot_pool => prot_Q3KTM0  (chloroplast)
   Genes: At5g49740

550. Fe2+:NAD+ oxidoreductase; (R00092), EC 1.16.1.7
   NADH + 2 Fe3+ + 1.73099 prot_Q3KTM0 => H+, proton + 2 Fe2+ + NAD+  (chloroplast)
   Genes: At5g49740
   Note: Imported from aragem model, gpr from Uniprot

551. usage_prot_Q42536
   prot_pool => prot_Q42536  (chloroplast)
   Genes: At5g54190

552. usage_prot_Q42561
   prot_pool => prot_Q42561  (chloroplast)
   Genes: At3g25110

553. usage_prot_Q42601
   prot_pool => prot_Q42601  (chloroplast)
   Genes: At1g29900

554. usage_prot_Q43295
   prot_pool => prot_Q43295  (chloroplast)
   Genes: At2g14750

555. usage_prot_Q43870
   prot_pool => prot_Q43870  (chloroplast)
   Genes: At1g19920

556. usage_prot_Q56X52
   prot_pool => prot_Q56X52  (chloroplast)
   Genes: At4g22260

557. usage_prot_Q56Y42
   prot_pool => prot_Q56Y42  (chloroplast)
   Genes: At5g53580

558. usage_prot_Q5M731
   prot_pool => prot_Q5M731  (chloroplast)
   Genes: At1g22940

559. usage_prot_Q66WT5
   prot_pool => prot_Q66WT5  (chloroplast)
   Genes: At4g11910

560. usage_prot_Q6NPM8
   prot_pool => prot_Q6NPM8  (chloroplast)
   Genes: At4g39120

561. usage_prot_Q76FS5
   prot_pool => prot_Q76FS5  (chloroplast)
   Genes: At1g17050

562. usage_prot_Q7X9V3
   prot_pool => prot_Q7X9V3  (chloroplast)
   Genes: At1g32070

563. usage_prot_Q7XA78
   prot_pool => prot_Q7XA78  (chloroplast)
   Genes: At1g03055

564. usage_prot_Q7XJM2
   prot_pool => prot_Q7XJM2  (chloroplast)
   Genes: At2g44990

565. usage_prot_Q84JF0
   prot_pool => prot_Q84JF0  (chloroplast)
   Genes: At5g67520

566. usage_prot_Q84JF4
   prot_pool => prot_Q84JF4  (chloroplast)
   Genes: At2g22910

567. usage_prot_Q84R11
   prot_pool => prot_Q84R11  (chloroplast)
   Genes: At3g17470

568. usage_prot_Q84UV0
   prot_pool => prot_Q84UV0  (chloroplast)
   Genes: At1g61680

569. usage_prot_Q8GUN2
   prot_pool => prot_Q8GUN2  (chloroplast)
   Genes: At3g56490

570. usage_prot_Q8GXR9
   prot_pool => prot_Q8GXR9  (chloroplast)
   Genes: At5g08740

571. usage_prot_Q8L493
   prot_pool => prot_Q8L493  (chloroplast)
   Genes: At5g57850

572. usage_prot_Q8L762
   prot_pool => prot_Q8L762  (chloroplast)
   Genes: At2g32290

573. usage_prot_Q8L785
   prot_pool => prot_Q8L785  (chloroplast)
   Genes: At3g48110

574. usage_prot_Q8LAH8
   prot_pool => prot_Q8LAH8  (chloroplast)
   Genes: At4g23900

575. usage_prot_Q8LDU4
   prot_pool => prot_Q8LDU4  (chloroplast)
   Genes: At4g37000

576. usage_prot_Q8LE52
   prot_pool => prot_Q8LE52  (chloroplast)
   Genes: At5g16710

577. usage_prot_Q8RUF8
   prot_pool => prot_Q8RUF8  (chloroplast)
   Genes: At5g12040

578. usage_prot_Q8RWT8
   prot_pool => prot_Q8RWT8  (chloroplast)
   Genes: At1g11870

579. usage_prot_Q8RX72
   prot_pool => prot_Q8RX72  (chloroplast)
   Genes: At4g30910

580. usage_prot_Q8RXE9
   prot_pool => prot_Q8RXE9  (chloroplast)
   Genes: At2g25840

581. usage_prot_Q8RXK8
   prot_pool => prot_Q8RXK8  (chloroplast)
   Genes: At5g49030

582. usage_prot_Q8RYE9
   prot_pool => prot_Q8RYE9  (chloroplast)
   Genes: At2g33255

583. usage_prot_Q8S948
   prot_pool => prot_Q8S948  (chloroplast)
   Genes: At1g78510

584. usage_prot_Q8VWJ1
   prot_pool => prot_Q8VWJ1  (chloroplast)
   Genes: At2g18950

585. usage_prot_Q8VY26
   prot_pool => prot_Q8VY26  (chloroplast)
   Genes: At4g32810

586. usage_prot_Q8VY77
   prot_pool => prot_Q8VY77  (chloroplast)
   Genes: At1g27695

587. usage_prot_Q8VYJ1
   prot_pool => prot_Q8VYJ1  (chloroplast)
   Genes: At1g30520

588. usage_prot_Q8VYW2
   prot_pool => prot_Q8VYW2  (chloroplast)
   Genes: At5g18670

589. usage_prot_Q8W033
   prot_pool => prot_Q8W033  (chloroplast)
   Genes: At4g34240

590. usage_prot_Q8W593
   prot_pool => prot_Q8W593  (chloroplast)
   Genes: At1g67280

591. usage_prot_Q93Z53
   prot_pool => prot_Q93Z53  (chloroplast)
   Genes: At1g32440

592. usage_prot_Q944P7
   prot_pool => prot_Q944P7  (chloroplast)
   Genes: At4g30920

593. usage_prot_Q94A82
   prot_pool => prot_Q94A82  (chloroplast)
   Genes: At5g20070

594. usage_prot_Q94AF2
   prot_pool => prot_Q94AF2  (chloroplast)
   Genes: At5g19150

595. usage_prot_Q94F00
   prot_pool => prot_Q94F00  (chloroplast)
   Genes: At1g31190

596. usage_prot_Q94FY7
   prot_pool => prot_Q94FY7  (chloroplast)
   Genes: At4g32770

597. usage_prot_Q94JM2
   prot_pool => prot_Q94JM2  (chloroplast)
   Genes: At3g06200

598. usage_prot_Q9C524
   prot_pool => prot_Q9C524  (chloroplast)
   Genes: At1g66430

599. usage_prot_Q9C5U8
   prot_pool => prot_Q9C5U8  (chloroplast)
   Genes: At5g63890

600. usage_prot_Q9C666
   prot_pool => prot_Q9C666  (chloroplast)
   Genes: At1g26220

601. usage_prot_Q9C9L4
   prot_pool => prot_Q9C9L4  (chloroplast)
   Genes: At1g69720

602. usage_prot_Q9CA67
   prot_pool => prot_Q9CA67  (chloroplast)
   Genes: At1g74470

603. usage_prot_Q9FFC7
   prot_pool => prot_Q9FFC7  (chloroplast)
   Genes: At5g22800

604. usage_prot_Q9FK88
   prot_pool => prot_Q9FK88  (chloroplast)
   Genes: At5g22510

605. usage_prot_Q9FKS0
   prot_pool => prot_Q9FKS0  (chloroplast)
   Genes: At5g40870

606. usage_prot_Q9FLW9
   prot_pool => prot_Q9FLW9  (chloroplast)
   Genes: At5g52920

607. usage_prot_Q9FMT1
   prot_pool => prot_Q9FMT1  (chloroplast)
   Genes: At5g14200

608. usage_prot_Q9FN41
   prot_pool => prot_Q9FN41  (chloroplast)
   Genes: At5g53850

609. usage_prot_Q9FYC2
   prot_pool => prot_Q9FYC2  (chloroplast)
   Genes: At3g44880

610. usage_prot_Q9FYR6
   prot_pool => prot_Q9FYR6  (chloroplast)
   Genes: At5g52520

611. usage_prot_Q9LHR4
   prot_pool => prot_Q9LHR4  (chloroplast)
   Genes: At3g32040

612. usage_prot_Q9LI77
   prot_pool => prot_Q9LI77  (chloroplast)
   Genes: At3g25660

613. usage_prot_Q9LIA0
   prot_pool => prot_Q9LIA0  (chloroplast)
   Genes: At3g29430

614. usage_prot_Q9LIK0
   prot_pool => prot_Q9LIK0  (chloroplast)
   Genes: At3g22960

615. usage_prot_Q9LIK9
   prot_pool => prot_Q9LIK9  (chloroplast)
   Genes: At3g22890

616. usage_prot_Q9LJE2
   prot_pool => prot_Q9LJE2  (chloroplast)
   Genes: At3g13490

617. usage_prot_Q9LK34
   prot_pool => prot_Q9LK34  (chloroplast)
   Genes: At3g27190

618. usage_prot_Q9LMR3
   prot_pool => prot_Q9LMR3  (chloroplast)
   Genes: At1g15710

619. usage_prot_Q9LQC0
   prot_pool => prot_Q9LQC0  (chloroplast)
   Genes: At1g58300

620. usage_prot_Q9LRR0
   prot_pool => prot_Q9LRR0  (chloroplast)
   Genes: At3g14510

621. usage_prot_Q9LSA9
   prot_pool => prot_Q9LSA9  (chloroplast)
   Genes: At3g18680

622. usage_prot_Q9LTX3
   prot_pool => prot_Q9LTX3  (chloroplast)
   Genes: At5g49970

623. usage_prot_Q9LUD9
   prot_pool => prot_Q9LUD9  (chloroplast)
   Genes: At3g14550

624. usage_prot_Q9LUE1
   prot_pool => prot_Q9LUE1  (chloroplast)
   Genes: At3g14530

625. usage_prot_Q9LV03
   prot_pool => prot_Q9LV03  (chloroplast)
   Genes: At5g53460

626. usage_prot_Q9LVI9
   prot_pool => prot_Q9LVI9  (chloroplast)
   Genes: At3g17810

627. usage_prot_Q9LVJ3
   prot_pool => prot_Q9LVJ3  (chloroplast)
   Genes: At3g14050

628. usage_prot_Q9LY74
   prot_pool => prot_Q9LY74  (chloroplast)
   Genes: At3g63410

629. usage_prot_Q9LYN2
   prot_pool => prot_Q9LYN2  (chloroplast)
   Genes: At3g56090

630. usage_prot_Q9M2T9
   prot_pool => prot_Q9M2T9  (chloroplast)
   Genes: At3g55400

631. usage_prot_Q9M336
   prot_pool => prot_Q9M336  (chloroplast)
   Genes: At3g53900

632. usage_prot_Q9M591
   prot_pool => prot_Q9M591  (chloroplast)
   Genes: At3g56940

633. usage_prot_Q9M876
   prot_pool => prot_Q9M876  (chloroplast)
   Genes: At3g02660

634. usage_prot_Q9M903
   prot_pool => prot_Q9M903  (chloroplast)
   Genes: At3g06960

635. usage_prot_Q9M9V6
   prot_pool => prot_Q9M9V6  (chloroplast)
   Genes: At1g18870

636. usage_prot_Q9M9Y8
   prot_pool => prot_Q9M9Y8  (chloroplast)
   Genes: At1g06820

637. usage_prot_Q9S756
   prot_pool => prot_Q9S756  (chloroplast)
   Genes: At2g40300

638. usage_prot_Q9S795
   prot_pool => prot_Q9S795  (chloroplast)
   Genes: At1g74920

639. usage_prot_Q9S7D8
   prot_pool => prot_Q9S7D8  (chloroplast)
   Genes: At5g43780

640. usage_prot_Q9S7H8
   prot_pool => prot_Q9S7H8  (chloroplast)
   Genes: At1g74710

641. usage_prot_Q9SA14
   prot_pool => prot_Q9SA14  (chloroplast)
   Genes: At1g31180

642. usage_prot_Q9SAC0
   prot_pool => prot_Q9SAC0  (chloroplast)
   Genes: At1g10830

643. usage_prot_Q9SAK2
   prot_pool => prot_Q9SAK2  (chloroplast)
   Genes: At1g79460

644. usage_prot_Q9SCY0
   prot_pool => prot_Q9SCY0  (chloroplast)
   Genes: At5g51820

645. usage_prot_Q9SD76
   prot_pool => prot_Q9SD76  (chloroplast)
   Genes: At3g46970

646. usage_prot_Q9SI64
   prot_pool => prot_Q9SI64  (chloroplast)
   Genes: At2g16500

647. usage_prot_Q9SIE1
   prot_pool => prot_Q9SIE1  (chloroplast)
   Genes: At2g22250

648. usage_prot_Q9SJ89
   prot_pool => prot_Q9SJ89  (chloroplast)
   Genes: At2g04700

649. usage_prot_Q9SLA8
   prot_pool => prot_Q9SLA8  (chloroplast)
   Genes: At2g05990

650. usage_prot_Q9SNY3
   prot_pool => prot_Q9SNY3  (chloroplast)
   Genes: At5g66280

651. usage_prot_Q9SR43
   prot_pool => prot_Q9SR43  (chloroplast)
   Genes: At3g09150

652. usage_prot_Q9SRL5
   prot_pool => prot_Q9SRL5  (chloroplast)
   Genes: At3g11050

653. usage_prot_Q9SV64
   prot_pool => prot_Q9SV64  (chloroplast)
   Genes: At4g13050

654. usage_prot_Q9SV68
   prot_pool => prot_Q9SV68  (chloroplast)
   Genes: At4g13010

655. usage_prot_Q9SYH1
   prot_pool => prot_Q9SYH1  (chloroplast)
   Genes: At1g54130

656. usage_prot_Q9SZ54
   prot_pool => prot_Q9SZ54  (chloroplast)
   Genes: At4g31870

657. usage_prot_Q9SZ63
   prot_pool => prot_Q9SZ63  (chloroplast)
   Genes: At4g11980

658. usage_prot_Q9SZR0
   prot_pool => prot_Q9SZR0  (chloroplast)
   Genes: At4g29890

659. usage_prot_Q9ZPF5
   prot_pool => prot_Q9ZPF5  (chloroplast)
   Genes: At4g08870

660. usage_prot_Q9ZSK1
   prot_pool => prot_Q9ZSK1  (chloroplast)
   Genes: At1g64970

661. usage_prot_Q9ZU77
   prot_pool => prot_Q9ZU77  (chloroplast)
   Genes: At2g18620

662. usage_prot_Q9ZUC1
   prot_pool => prot_Q9ZUC1  (chloroplast)
   Genes: At1g23740

663. usage_prot_Q9ZUR7
   prot_pool => prot_Q9ZUR7  (chloroplast)
   Genes: At2g37500

664. usage_prot_standard
   prot_pool => prot_standard  (chloroplast)
   Genes: std

665. valine:(S)-3-methyl-2-oxopentanoate aminotransferase (R02200), EC 2.6.1.32
   L-Valine + (S)-3-Methyl-2-oxopentanoic acid + 0.448082 prot_standard => H+, proton + L-Isoleucine + 3-Methyl-2-oxobutanoate  (chloroplast)
   Note: Evidence and GPR from Uniprot or BRENDA

666. FADH2:NAD+ oxidoreductase (R09748), EC 1.5.1.36, 1.5.1.37, 1.5.1.45
   FADH2 + NAD+ + 0.448082 prot_standard => NADH + FAD; Flavin adenine dinucleotide + H+, proton  (chloroplast)
   Note: Added for modeling purpose. Some way of activating FAD must be present